One subsystem of AGORA2 Barnesiella intestinihominis YIT 11860, a genome-scale metabolic model of Barnesiella intestinihominis YIT 11860, version 2.01: 14 reactions and 4 genes.

- L-alanine + H+ + Pimeloyl-CoA <=> 8-Amino-7-oxononanoate + CO2 + CoA in the cytosol. 8-amino-7-oxononanoate synthase (EC 2.3.1.47), no gene assigned. MetaNetX MNXR733.
- 8-Amino-7-oxononanoate + S-Adenosyl-L-methionine <=> S-Adenosyl-4-methylthio-2-oxobutanoate + 7,8-Diaminononanoate in the cytosol. adenosylmethionine-8-amino-7-oxononanoate transaminase (EC 2.6.1.62), encoded by 742726.3.1614.peg. MetaNetX MNXR700.
- ATP + CO2 + 7,8-Diaminononanoate => ADP + Dethiobiotin + 3 H+ + phosphate in the cytosol. dethiobiotin synthase (EC 6.3.3.3), encoded by 742726.3.1611.peg. MetaNetX MNXR1455.
- S-Adenosyl-L-methionine + Dethiobiotin + Sulfur => Biotin + 5-Deoxyadenosine + H+ + L-methionine in the cytosol. Biotin synthase (EC 2.8.1.6), encoded by 742726.3.1218.peg. MetaNetX MNXR81823.
- S-Adenosyl-L-methionine + Malonyl-CoA => S-Adenosyl-L-homocysteine + Malonyl-CoA methyl ester in the cytosol. Malonyl-CoA methyltransferase BioC (EC 2.1.1.197), no gene assigned.
- H+ + Malonyl-[acyl-carrier protein] + Malonyl-CoA methyl ester => 3-ketoglutaryl-ACP methyl ester + CO2 + CoA in the cytosol. Malonyl-CoA condensation catalyzed by FabH, no gene assigned.
- 3-ketoglutaryl-ACP methyl ester + H+ + NADPH => 3-hydroxyglutaryl-ACP methyl ester + NADP+ in the cytosol. 3-ketoacyl-ACP-reductase (FabG), no gene assigned.
- 3-hydroxyglutaryl-ACP methyl ester => Enoylglutaryl-ACP methyl ester + H2O in the cytosol. 3-hydroxyacyl-ACP-dehydratase (FabZ), no gene assigned.
- Enoylglutaryl-ACP methyl ester + H+ + NADPH => Glutaryl-ACP methyl ester + NADP+ in the cytosol. Enoyl-ACP-reductase (FabI), no gene assigned.
- Glutaryl-ACP methyl ester + H+ + Malonyl-[acyl-carrier protein] => 3-ketopimeloyl-ACP methyl ester + acyl carrier protein + CO2 in the cytosol. Glutaryl-ACP condensation catalyzed by FabB or FabF, no gene assigned.
- 3-ketopimeloyl-ACP methyl ester + H+ + NADPH => 3-hydroxypimeloyl-ACP methyl ester + NADP+ in the cytosol. 3-ketoacyl-ACP-reductase (FabG), no gene assigned.
- 3-hydroxypimeloyl-ACP methyl ester => Enoylpimeloyl-ACP methyl ester + H2O in the cytosol. 3-hydroxyacyl-ACP-dehydratase (FabZ), no gene assigned.
- Enoylpimeloyl-ACP methyl ester + H+ + NADPH => NADP+ + Pimeloyl-ACP methyl ester in the cytosol. Enoyl-ACP-reductase (FabI), no gene assigned.
- H2O + Pimeloyl-ACP methyl ester => H+ + methanol + Pimeloyl-ACP in the cytosol. Cleavage of ester from pimeloyl-ACP methyl ester (BioH) (EC 3.1.1.85), encoded by 742726.3.1612_8.peg.

Subsystem: Biotin metabolism